Energy Production and Conversion in an organism or community that the file does not name
Subsystem of SRR9274617.asm1 (Gibbons-Lab/2021_microbiome_course_data), a genome-scale metabolic model of an organism or community that the file does not name. It holds 3 reactions and 1 gene.
The model file names no subsystems; reactions are grouped by the subsystem or pathway that their identifiers have in BiGG, VMH, KEGG or MetaCyc, so a group may be only a fragment of its pathway.

1. FADH2 dehydrogenase (menaquinone 7 as acceptor)
   FADH2 + Menaquinone 7 → FAD + Menaquinol 7  (cytosol)

2. Glyceraldehyde-3-phosphate dehydrogenase
   Glyceraldehyde 3-phosphate + NAD+ + Phosphate → 3-Phospho-D-glyceroyl phosphate + NADH + H+  (cytosol)
   Genes: k141_43_117

3. D-ribulokinase (reversible)
   ATP + D-Ribulose → ADP + D-Ribulose 5-phosphate + H+  (cytosol)